Cardiolipin Biosynthesis CL(15:0/15:1(9Z)/18:0/22:1(9Z)) (PW011695)

Organism: Saccharomyces cerevisiae S288C
Source: YMDB

Proteins
Probable 1-acyl-sn-glycerol-3-phosphate acyltransferase (SLC1, YDL052C, P33333); Glycerol-3-phosphate O-acyltransferase 1 (GPT1, YBL011W, P32784); Glycerol-3-phosphate O-acyltransferase 2 (GPT2, YKR067W, P36148); Lysophospholipid acyltransferase (ALE1, YOR175C, Q08548); CDP-diacylglycerol--glycerol-3-phosphate 3-phosphatidyltransferase (PGS1, YCL004W, P25578); Phosphatidate cytidylyltransferase (CDS1, YBR029C, P38221); Cardiolipin synthase (CRD1, YDL142C, Q07560); Lipase 5 (TGL5, YOR081C, Q12043); Lipase 4 (TGL4, YKR089C, P36165); Phosphatidylglycerophosphatase GEP4, mitochondrial (GEP4, YHR100C, P38812); Taz1p (N1NWI7); Cld1p (N1P9W4); Mitochondrial distribution and morphology protein 35 (MDM35, YKL053C-A, O60200); Mitochondrial distribution and morphology protein 10 (MDM10, YAL010C, P18409); Maintenance of mitochondrial morphology protein 1 (MMM1, YLL006W, P41800); Mitochondrial distribution and morphology protein 34 (MDM34, YGL219C, P53083); Phosphatidate cytidylyltransferase, mitochondrial (TAM41, YGR046W, P53230); Protein UPS1, mitochondrial (UPS1, YLR193C, Q05776); Lysophosphatidic acid:oleoyl-CoA acyltransferase 1 (LOA1, YPR139C, Q06508); Mitochondrial distribution and morphology protein 12 (MDM12, YOL009C, Q92328)

Metabolites
Coenzyme A; Glycerol 3-phosphate; Pyrophosphate; LPA(16:0/0:0); Cytidine triphosphate; Palmityl-CoA; Dihydroxyacetone phosphate; Cytidine monophosphate; NADPH; NADP; hexadec-2-enoyl-CoA; palmitoyl-CoA; hydron; water; phosphate; PA(16:0/16:1(9Z)); CL(15:0/15:1(9Z)/18:0/22:1(9Z)); 1-MLCL(0:0/16:0/16:0/16:0); 2-MLCL(16:0/16:0/16:0/0:0); CDP-DG(15:0/15:1(9Z)); CDP-DG(18:0/22:1(9Z)); PA(15:0/15:1(9Z)); PGP(15:0/15:1(9Z)); PG(15:0/15:1(9Z)); Glycerone phosphate

Reactions of these enzymes among the pathway's metabolites
1. PA(15:0/15:1(9Z)) + Hydrogen Ion + Cytidine triphosphate => Pyrophosphate + CDP-DG(15:0/15:1(9Z)); enzyme: Phosphatidate cytidylyltransferase (CDS1), Phosphatidate cytidylyltransferase, mitochondrial (TAM41)
2. CDP-DG(15:0/15:1(9Z)) + Glycerol 3-phosphate => PGP(15:0/15:1(9Z)) + Hydrogen Ion + Cytidine monophosphate; enzyme: CDP-diacylglycerol--glycerol-3-phosphate 3-phosphatidyltransferase (PGS1)
3. PGP(15:0/15:1(9Z)) + Water => Phosphate + PG(15:0/15:1(9Z)); enzyme: Phosphatidylglycerophosphatase GEP4, mitochondrial (GEP4)
4. PG(15:0/15:1(9Z)) + CDP-DG(18:0/22:1(9Z)) => Cytidine monophosphate + Hydrogen Ion + CL(15:0/15:1(9Z)/18:0/22:1(9Z)); enzyme: Cardiolipin synthase (CRD1)
5. CL(15:0/15:1(9Z)/18:0/22:1(9Z)) => 1-MLCL(0:0/16:0/16:0/16:0); enzyme: Cld1p (N1P9W4)
6. 2-MLCL(16:0/16:0/16:0/0:0) => CL(15:0/15:1(9Z)/18:0/22:1(9Z)); enzyme: Taz1p (N1NWI7)